AGORA2 Escherichia coli MP021017 2: genome-scale metabolic model of Escherichia coli MP021017 2 (version 2.01)
AGORA2 reconstructs the metabolism of human-associated microbes: drafts from KBase/ModelSEED refined with the DEMETER pipeline (Heinken et al. 2023, PMID 36658342).

The model has 3600 reactions, 3124 metabolites and 1388 genes. Metabolites by compartment: cytosol 2002, extracellular space 561, periplasm 561.

Subsystems (reactions, genes):
- Transport, periplasmatic: 1152, 0
- Exchange/demand reaction: 581, 113
- Glycerophospholipid metabolism: 208, 67
- Drug metabolism: 185, 4
- Fatty acid synthesis: 134, 17
- Nucleotide interconversion: 86, 75
- Arginine and proline metabolism: 44, 67
- Cell wall biosynthesis: 39, 38
- Reactions with no subsystem: 39, 18
- Glycolysis/gluconeogenesis: 38, 65
- Xenobiotics metabolism: 35, 39
- Phenylalanine metabolism: 34, 41
- Valine, leucine, and isoleucine metabolism: 33, 38
- Pyruvate metabolism: 33, 65
- Pentose and glucuronate interconversions: 30, 52
- Pentose phosphate pathway: 30, 42
- Lipopolysaccharide biosynthesis: 30, 29
- Folate metabolism: 29, 32
- Fructose and mannose metabolism: 29, 63
- Ubiquinone and other terpenoid-quinone biosynthesis: 28, 17
- Methionine and cysteine metabolism: 28, 37
- Starch and sucrose metabolism: 27, 31
- Citric acid cycle: 26, 41
- Flavonoid, isoflavonoid, and polyphenol metabolism: 24, 22
- Pyrimidine synthesis: 23, 21
- Fatty acid oxidation: 21, 23
- Vitamin B12 metabolism: 21, 14
- Glycine, serine, alanine, and threonine metabolism: 21, 38
- Lysine metabolism: 20, 24
- NAD metabolism: 20, 26
- Terpenoid backbone biosynthesis: 20, 17
- Biotin metabolism: 19, 12
- Glyoxylate and dicarboxylate metabolism: 18, 38
- Tyrosine metabolism: 18, 30
- Tryptophan metabolism: 18, 28
- Peptide metabolism: 18, 8
- Propanoate metabolism: 17, 33
- Purine catabolism: 17, 23
- Aminosugar metabolism: 17, 31
- Pyrimidine catabolism: 16, 18
- Vitamin B2 metabolism: 16, 20
- Histidine metabolism: 16, 18
- Miscellaneous: 15, 28
- Thiamine metabolism: 15, 23
- Vitamin B6 metabolism: 14, 18
- CoA synthesis: 13, 11
- Glutamate metabolism: 13, 23
- Sulfur metabolism: 13, 19
- Purine synthesis: 13, 14
- Sphingolipid metabolism: 13, 8
- Alanine and aspartate metabolism: 12, 19
- Glutathione metabolism: 11, 22
- Galactose metabolism: 11, 18
- Butanoate metabolism: 10, 11
- Heme synthesis: 9, 10
- Inositol phosphate metabolism: 9, 8
- Plant polysaccharide degradation: 8, 9
- Beta-alanine metabolism: 8, 18
- Urea cycle: 8, 20
- Ascorbate and aldarate metabolism: 7, 14
- N-glycan degradation: 7, 6
- Nitrogen metabolism: 7, 6
- Aminobenzoate degradation: 6, 7
- Bile acid metabolism: 6, 2
- Nucleotide sugar metabolism: 6, 16
- Others: 6, 8
- Vitamin A metabolism: 6, 12
- Methane metabolism: 5, 6
- Cholesterol metabolism: 5, 4
- O-glycan degradation: 5, 2
- Unassigned: 5, 8
- Nucleotide salvage pathway: 4, 6
- Phenylpropanoid biosynthesis: 4, 2
- Squalene and cholesterol synthesis: 4, 8
- Geraniol degradation: 4, 9
- Fluorobenzoate degradation: 3, 1
- Benzoate degradation: 3, 2
- Tetrahydrobiopterin metabolism: 3, 2
- Primary amine metabolism: 3, 4
- Fatty acid biosynthesis: 3, 2
- ROS detoxification: 3, 8
- Zeatin biosynthesis: 2, 2
- Toluene degradation: 2, 3
- Atrazine degradation: 2, 2
- Steroid metabolism: 2, 4
- Biosynthesis of siderophore group nonribosomal peptides: 2, 2
- Diterpenoid biosynthesis: 2, 1
- tRNA Charging: 2, 3
- Bile acid synthesis: 2, 9
- Taurine and hypotaurine metabolism: 2, 8
- Histone phosphorylation: 2, 5
- Limonene and pinene degradation: 2, 3
- Naphthalene degradation: 2, 4
- CoA catabolism: 2, 3
- Carbon fixation pathways in prokaryotes: 1, 4
- Glycine, serine and threonine metabolism: 1, 1
- Ether lipid metabolism: 1, 1
- Transport, extracellular: 1, 0
- C5-branched dibasic acid metabolism: 1, 2
- Nicotine degradation: 1, 1
- Heparan sulfate degradation: 1, 1
- Glycosphingolipid metabolism: 1, 1
- Arachidonic acid metabolism: 1, 2
- D-Arginine and D-ornithine metabolism: 1, 2
- Cyanoamino acid metabolism: 1, 4
- Oxidative phosphorylation: 1, 2
- Lipoate metabolism: 1, 2
- Carbon fixation in photosynthetic organisms: 1, 1
- Isoquinoline alkaloid biosynthesis: 1, 1
- Selenoamino acid metabolism: 1, 3